De Novo Triacylglycerol Biosynthesis TG(18:1(9Z)/24:0/22:4(7Z,10Z,13Z,16Z)) (SMP0022238, PW023113)

Organism: Homo sapiens
Category: Metabolic

Description
A triglyceride (TG, triacylglycerol, TAG, or triacylglyceride) is an ester derived from glycerol and three fatty acids. Triglycerides are the main constituents of body fat in humans and other animals, as well as vegetable fat. They are also present in the blood to enable the bidirectional transference of adipose fat and blood glucose from the liver, and are a major component of human skin oils. (Wikipedia) De novo biosynthesis of triglycerides is also known as the phosphatidic acid pathway, and it is mainly associated with the liver and adipose tissue. All membrane-localized enzymes are coloured dark green in the image. First, dihydroxyacetone phosphate (or glycerone phosphate) from glycolysis is used by the cytosolic enzyme glycerol-3-phosphate dehydrogenase [NAD(+)] to synthesize sn-glycerol 3-phosphate. Second, the mitochondrial outer membrane enzyme glycerol-3-phosphate acyltransferase esterifies an acyl-group to the sn-1 position of sn-glycerol 3-phosphate to form 1-acyl-sn-glycerol 3-phosphate (lysophosphatidic acid or LPA). The next three steps are localized to the endoplasmic reticulum membrane. The enzyme 1-acyl-sn-glycerol-3-phosphate acyltransferase converts LPA into phosphatidic acid (1,2-diacyl-sn-glycerol 3-phosphate) by esterifying an acyl-group to the sn-2 position of the glycerol backbone. Next, magnesium-dependent phosphatidate phosphatase catalyzes the conversion of phosphatidic acid into diacylglycerol. Last, the enzyme diacylglycerol O-acyltransferase synthesizes triacylglycerol from diacylglycerol and a fatty acyl-CoA.

Steps
1. NADH + Dihydroxyacetone phosphate + Hydrogen Ion => NAD + Glycerol 3-phosphate; catalysed by Glycerol-3-phosphate dehydrogenase [NAD(+)], cytoplasmic (GPD1)
2. Oleoyl-CoA + Glycerol 3-phosphate => Coenzyme A + LPA(18:1(9Z)/0:0); catalysed by Glycerol-3-phosphate acyltransferase 1, mitochondrial (GPAM)
3. Tetracosanoyl-CoA + LPA(18:1(9Z)/0:0) => Coenzyme A + PA(18:1(9Z)/24:0); catalysed by 1-acyl-sn-glycerol-3-phosphate acyltransferase alpha (AGPAT1)
4. PA(18:1(9Z)/24:0) + Water => DG(18:1(9Z)/24:0/0:0) + Phosphate; catalysed by Phosphatidate phosphatase LPIN1 (LPIN1)
5. DG(18:1(9Z)/24:0/0:0) + Adrenoyl-CoA => Coenzyme A + TG(18:1(9Z)/24:0/22:4(7Z,10Z,13Z,16Z)); catalysed by Diacylglycerol O-acyltransferase 1 (DGAT1)

Linked pathways
Glycolysis via Dihydroxyacetone phosphate

Proteins
Glycerol-3-phosphate acyltransferase 1, mitochondrial (GPAM, Q9HCL2); Glycerol-3-phosphate dehydrogenase [NAD(+)], cytoplasmic (GPD1, P21695); 1-acyl-sn-glycerol-3-phosphate acyltransferase alpha (AGPAT1, Q99943); Diacylglycerol O-acyltransferase 1 (DGAT1, O75907); Phosphatidate phosphatase LPIN1 (LPIN1, Q14693)

Metabolites
Adrenoyl-CoA; Coenzyme A; DG(18:1(9Z)/24:0/0:0); Dihydroxyacetone phosphate; Glycerol 3-phosphate; Hydrogen Ion; LPA(18:1(9Z)/0:0); NAD; NADH; Oleoyl-CoA; PA(18:1(9Z)/24:0); Phosphate; TG(18:1(9Z)/24:0/22:4(7Z,10Z,13Z,16Z)); Tetracosanoyl-CoA; Water

References
PMID 18238778, PMID 21873652, PMID 16214399, PMID 8944226, PMID 24549054, PMID 7772607, PMID 14702039, PMID 17974005